De Novo Triacylglycerol Biosynthesis TG(22:4(7Z,10Z,13Z,16Z)/18:3(9Z,12Z,15Z)/18:3(9Z,12Z,15Z)) (SMP0173914)

Organism: Rattus norvegicus
Category: Metabolite Pathway / Metabolic
Propagated by homology from SMP0025390

Summary:
A triglyceride (TG, triacylglycerol, TAG, or triacylglyceride) is an ester derived from glycerol and three fatty acids. Triglycerides are the main constituents of body fat in humans and other animals, as well as vegetable fat. They are also present in the blood to enable the bidirectional transference of adipose fat and blood glucose from the liver, and are a major component of human skin oils. (Wikipedia) De novo biosynthesis of triglycerides is also known as the phosphatidic acid pathway, and it is mainly associated with the liver and adipose tissue. All membrane-localized enzymes are coloured dark green in the image. First, dihydroxyacetone phosphate (or glycerone phosphate) from glycolysis is used by the cytosolic enzyme glycerol-3-phosphate dehydrogenase [NAD(+)] to synthesize sn-glycerol 3-phosphate. Second, the mitochondrial outer membrane enzyme glycerol-3-phosphate acyltransferase esterifies an acyl-group to the sn-1 position of sn-glycerol 3-phosphate to form 1-acyl-sn-glycerol 3-phosphate (lysophosphatidic acid or LPA). The next three steps are localized to the endoplasmic reticulum membrane. The enzyme 1-acyl-sn-glycerol-3-phosphate acyltransferase converts LPA into phosphatidic acid (1,2-diacyl-sn-glycerol 3-phosphate) by esterifying an acyl-group to the sn-2 position of the glycerol backbone. Next, magnesium-dependent phosphatidate phosphatase catalyzes the conversion of phosphatidic acid into diacylglycerol. Last, the enzyme diacylglycerol O-acyltransferase synthesizes triacylglycerol from diacylglycerol and a fatty acyl-CoA.

Reactions among these elements:
1. Dihydroxyacetone phosphate + NADH => Glycerol 3-phosphate + NAD; catalysed by Glycerol-3-phosphate dehydrogenase [NAD(+)], cytoplasmic
2. Adrenoyl-CoA + Glycerol 3-phosphate => Coenzyme A + LysoPA(22:4(7Z,10Z,13Z,16Z)/0:0); catalysed by Glycerol-3-phosphate acyltransferase (Gpat2)
3. LysoPA(22:4(7Z,10Z,13Z,16Z)/0:0) + α-Linolenoyl-CoA => Coenzyme A + PA(22:4(7Z,10Z,13Z,16Z)/18:3(9Z,12Z,15Z)); catalysed by 1-Acyl-sn-glycerol-3-phosphate acyltransferase
4. PA(22:4(7Z,10Z,13Z,16Z)/18:3(9Z,12Z,15Z)) + Water => DG(22:4(7Z,10Z,13Z,16Z)/18:3(9Z,12Z,15Z)/0:0) + Phosphate; catalysed by Phosphatidate phosphatase
5. DG(22:4(7Z,10Z,13Z,16Z)/18:3(9Z,12Z,15Z)/0:0) + α-Linolenoyl-CoA => TG(22:4(7Z,10Z,13Z,16Z)/18:3(9Z,12Z,15Z)/18:3(9Z,12Z,15Z)) + Coenzyme A; catalysed by Diacylglycerol O-acyltransferase

Proteins:
Glycerol-3-phosphate dehydrogenase [NAD(+)], cytoplasmic (Gpd1, Q5I0F4)

Metabolites:
Adrenoyl-CoA; Coenzyme A; DG(22:4(7Z,10Z,13Z,16Z)/18:3(9Z,12Z,15Z)/0:0); Dihydroxyacetone phosphate; Glycerol 3-phosphate; Hydrogen Ion; LysoPA(22:4(7Z,10Z,13Z,16Z)/0:0); NAD; NADH; PA(22:4(7Z,10Z,13Z,16Z)/18:3(9Z,12Z,15Z)); Phosphate; TG(22:4(7Z,10Z,13Z,16Z)/18:3(9Z,12Z,15Z)/18:3(9Z,12Z,15Z)); Water; α-Linolenoyl-CoA

References:
PMID 15057822, PMID 22673903